A KEGG organism pathway
Organism: Acinetobacter sp. WCHAc010052 (Prokaryotes > Bacteria > other Gammaproteobacteria > Acinetobacter)
Genes are placed on KEGG's reference pathway by orthology. The organism may not use every step.
Only part of this genome's gene assignments is listed here.

Genes
  ligA (CDG61_04400): DNA ligase (NAD+) [K01972; EC 6.5.1.2]
  mutS (CDG61_10900): DNA mismatch repair protein MutS [K03555]

Name of this pathway: Mismatch repair - Acinetobacter sp. WCHAc010052
KEGG pathway acwc03430
Class: Genetic Information Processing > Replication and repair
